Escherichia_coli_K12_SEED_model (yw595/SEED): genome-scale metabolic model of Escherichia coli K-12
File iJR904_4.xml in the GitHub repository yw595/SEED.

The model has 1063 reactions, 910 metabolites and 788 genes. Metabolites by compartment: cytosol 627, extracellular 283.
The model file names no subsystems; reactions are grouped by the subsystem or pathway that their identifiers have in BiGG, VMH, KEGG or MetaCyc, so a group may be only a fragment of its pathway.

Subsystems (reactions, genes):
- Transport: 192, 205
- Exchange and demand reactions: 142, 0
- Reactions with no subsystem: 133, 102
- Purine metabolism: 63, 39
- Pyrimidine metabolism: 44, 28
- Arginine and proline metabolism: 22, 19
- Glycine, serine and threonine metabolism: 21, 24
- Alanine, aspartate and glutamate metabolism: 18, 19
- Lipopolysaccharide biosynthesis: 18, 15
- Phenylalanine metabolism: 17, 15
- Pentose and glucuronate interconversions: 16, 17
- Pentose phosphate pathway: 16, 15
- Phenylalanine, tyrosine and tryptophan biosynthesis: 16, 15
- Cysteine and methionine metabolism: 15, 8
- Porphyrin and chlorophyll metabolism: 15, 14
- Nicotinate and nicotinamide metabolism: 14, 9
- Vitamin B6 metabolism: 13, 8
- Propanoate metabolism: 12, 12
- Glyoxylate and dicarboxylate metabolism: 12, 14
- Amino sugar and nucleotide sugar metabolism: 12, 11
- Galactose metabolism: 11, 11
- Fructose and mannose metabolism: 11, 10
- Pantothenate and CoA biosynthesis: 11, 11
- Terpenoid backbone biosynthesis: 11, 9
- Pyruvate metabolism: 10, 15
- Glycolysis / Gluconeogenesis: 10, 12
- Starch and sucrose metabolism: 9, 7
- Riboflavin metabolism: 9, 6
- Valine, leucine and isoleucine biosynthesis: 8, 9
- Lysine biosynthesis: 8, 7
- Folate biosynthesis: 8, 7
- Ubiquinone and other terpenoid-quinone biosynthesis: 8, 8
- Histidine metabolism: 8, 6
- Glycerophospholipid metabolism: 7, 6
- Thiamine metabolism: 7, 6
- Glutathione metabolism: 6, 5
- Valine, leucine and isoleucine degradation: 5, 3
- Glycerolipid metabolism: 5, 4
- Streptomycin biosynthesis: 5, 5
- superpathway of chorismate metabolism: 5, 5
- Fatty acid biosynthesis: 5, 6
- Citrate cycle (TCA cycle): 4, 5
- Biotin metabolism: 4, 4
- One carbon pool by folate: 4, 3
- Ascorbate and aldarate metabolism: 3, 3
- L-idonate degradation: 3, 2
- Taurine and hypotaurine metabolism: 3, 4
- Peptidoglycan biosynthesis: 3, 2
- D-Glutamine and D-glutamate metabolism: 3, 3
- Sulfur metabolism: 3, 3
- Methane metabolism: 3, 4
- L-carnitine degradation I: 3, 3
- D-Alanine metabolism: 2, 3
- enterobacterial common antigen biosynthesis: 2, 2
- Biosynthesis of siderophore group nonribosomal peptides: 2, 2
- beta-Alanine metabolism: 2, 2
- glycerol-3-phosphate to cytochrome bo oxidase electron transfer: 2, 3
- Nitrogen metabolism: 2, 2
- superpathway of (Kdo)2-lipid A biosynthesis: 1, 0
- Butanoate metabolism: 1, 1
- glycerol degradation V: 1, 4
- trehalose biosynthesis I: 1, 1
- pyruvate fermentation to propanoate I: 1, 1
- ketogluconate metabolism: 1, 1
- (aminomethyl)phosphonate degradation: 1, 1
- spermine and spermidine degradation I: 1, 1
- Inositol phosphate metabolism: 1, 1
- Polyketide sugar unit biosynthesis: 1, 1
- superpathway of cytosolic glycolysis (plants), pyruvate dehydrogenase and TCA cycle: 1, 0
- TCA cycle VII (acetate-producers): 1, 1
- Carbon fixation pathways in prokaryotes: 1, 3
- NAD de novo biosynthesis IV (anaerobic): 1, 1
- pyruvate fermentation to acetate and lactate I: 1, 2
- glucose and glucose-1-phosphate degradation: 1, 1
- Fatty Acid Degradation: 1, 1
- superpathway of fatty acid biosynthesis initiation (E. coli): 1, 1
- S-adenosyl-L-methionine cycle I: 1, 1
- ATP biosynthesis: 1, 7
- superpathway of methylglyoxal degradation: 1, 1
- aerobic respiration I (cytochrome c): 1, 1
- pyruvate to cytochrome bo oxidase electron transfer: 1, 1
- Carbon fixation in photosynthetic organisms: 1, 1
- pentose phosphate pathway (oxidative branch) I: 1, 1
- superpathway of purine nucleotides de novo biosynthesis II: 1, 1
- superpathway of histidine, purine, and pyrimidine biosynthesis: 1, 1
- mixed acid fermentation: 1, 6
- L-lysine biosynthesis I: 1, 1
- Lysine degradation: 1, 1
- 1,3-propanediol biosynthesis (engineered): 1, 1
- glycerol degradation I: 1, 1
- nitrate reduction I (denitrification): 1, 1
- Tryptophan metabolism: 1, 1
- Selenocompound metabolism: 1, 1
- superoxide radicals degradation: 1, 2
- superpathway of branched chain amino acid biosynthesis: 1, 1

Biomass reaction Biomass: 45.5608 H2O + 45.7318 ATP + 0.00215 NAD + 5e-05 NADH + 0.0004 NADPH + 0.00013 NADP + 6e-06 CoA + 1e-05 FAD + 0.001 AMP + 5e-05 Acetyl-CoA + 0.25 L-Glutamate + 0.003 UDP-glucose + 0.582 Glycine + 0.488 L-Alanine + 0.203 GTP + 0.326 L-Lysine + 0.229 L-Aspartate + 0.281 L-Arginine + 0.126 CTP + 0.25 L-Glutamine + 0.205 L-Serine + 0.146 L-Methionine + 0.136 UTP + 0.054 L-Tryptophan + 0.176 L-Phenylalanine + 0.131 L-Tyrosine + 3e-06 Succinyl-CoA + 0.087 L-Cysteine + 0.428 L-Leucine + 0.0247 dATP + 0.035 Putrescine + 0.09 L-Histidine + 0.21 L-Proline + 0.229 L-Asparagine + 0.154 Glycogen + 0.402 L-Valine + 0.241 L-Threonine + 0.0254 dGTP + 0.007 Spermidine + 0.276 L-Isoleucine + 0.05 5-Methyltetrahydrofolate + 0.0254 dCTP + 0.0247 TTP + 0.000129 Cardiolipin (Ecoli) + 0.0084 lipopolysaccharide (Ecoli) + 0.001935 Phosphatidylethanolamine (Ecoli) + 0.0276 PeptidoglycansubunitofEscherichiacoli + 0.000464 Phospatidylglycerol (Ecoli) + 5.2e-05 phosphatidylserine (Ecoli) => 45.5608 ADP + 45.5628 Phosphate + 0.7302 PPi + 45.5603 H+ + Biomass + 0.154 glycogen(n-1)